Lysine biosynthesis in an organism or community that the file does not name
Subsystem of 709_or_mb1_mdr_rdr_dp_mb2_lib_bz_fix (JorgeAEP/JorgeEspejel_MasterThesis), a genome-scale metabolic model of an organism or community that the file does not name. It holds 3 reactions and 3 genes.
The model file names no subsystems; reactions are grouped by the subsystem or pathway that their identifiers have in BiGG, VMH, KEGG or MetaCyc, so a group may be only a fragment of its pathway.

1. L-2,3,4,5-tetrahydrodipicolinate N2-acetyltransferase, EC 2.3.1.-, 2.3.1.89
   Acetyl-CoA + H2O + 2,3,4,5-Tetrahydrodipicolinate <=> Coenzyme A + N-Acetyl-L-2-amino-6-oxopimelate  (cytosol)
   Genes: BFONLB_06294

2. E N-acetyl-L,L-diaminopimelate aminotransferase, EC 2.6.1.-
   L-Glutamate + N-Acetyl-L-2-amino-6-oxopimelate <=> 2-Oxoglutarate + N6-Acetyl-LL-2,6-diaminoheptanedioate  (cytosol)
   Genes: BFONLB_02895

3. N-acetyl-L,L-diaminopimelate deacetylase, EC 3.5.1.47
   H2O + N6-Acetyl-LL-2,6-diaminoheptanedioate <=> LL-2,6-Diaminoheptanedioate + Acetate  (cytosol)
   Genes: BFONLB_04492